Miscellaneous in Campylobacter coli BIGS0003
Subsystem of AGORA2 Campylobacter coli BIGS0003, a genome-scale metabolic model of Campylobacter coli BIGS0003, version 2.01. It holds 13 reactions and 18 genes.

1. ADP:alpha-D-aldose-1-phosphate adenylyltransferase (AAPAT)
   ADP + beta-L-Aldose 1-phosphate ⇌ ADP-aldose + phosphate  (cytosol)
   Genes: WP_038854640.1 or IC04_RS0102425

2. Amide hydrolase (AMDH)
   Amide + H2O ⇌ R total + Ammonium  (cytosol)
   Genes: IC04_RS0103535

3. cyclic 2,3-diphosphoglycerate synthase (CSDPGS)
   2,3-bisphosphonato-D-glycerate(5-) + ATP + H+ ⇌ ADP + Cyclic 2,3-bisphospho-D-glycerate + phosphate  (cytosol)
   Genes: IC04_RS0102435

4. D-Glyceraldehyde 3-phosphate phosphatase (GLYALDPP)
   L-arginine + Glyceraldehyde 3-phosphate ⇌ H+ + L-N2-(2-Carboxyethyl)arginine + phosphate  (cytosol)
   Genes: IC04_RS0105600 or WP_038855395.1

5. Carboxylic Acid Dissociation (H2CO3D), EC 4.2.1.1
   CO2 + H2O ⇌ H+ + Bicarbonate  (cytosol)
   Genes: WP_020973885.1 or WP_038855561.1 or IC04_RS0106775
   MetaNetX MNXR2856

6. Peptidylproline Cis-Trans-Isomerase (HMR_9492), EC 5.2.1.8
   Peptidylproline-(Omega=0) ⇌ Peptidylproline-(Omega=180)  (cytosol)
   Genes: WP_038854838.1 or WP_038855465.1 or WP_038854215.1
   Rhea 16240; KEGG R04273

7. Aminoacyl-tRNA Aminoacylhydrolase (HMR_9522), EC 3.1.1.29
   N-Substituted-Aminoacyl-tRNA + H2O → N-Substituted-Amino-Acid + tRNA  (cytosol)
   Genes: IC04_RS0101815
   Rhea 54451; KEGG R04238

8. alcohol:NAD+ oxidoreductase (OHNADOR)
   2-Hydroxymethylnaphthalene + NAD+ ⇌ 2-Naphthaldehyde + H+ + NADH  (cytosol)
   Genes: IC04_RS0104970 or WP_038855747.1

9. alcohol:NAD+ oxidoreductase (OHOR)
   1-Hydroxymethylnaphthalene + NAD+ ⇌ 1-Naphthaldehyde + H+ + NADH  (cytosol)
   Genes: WP_038855747.1 or IC04_RS0104970

10. primary_alcohol:NAD+ oxidoreductase (POHNADOR)
   Primary alcohol + NAD+ ⇌ Aldehyde + H+ + NADH  (cytosol)
   Genes: WP_038855747.1 or IC04_RS0104970

11. Peroxidase (Multiple Substrates) (PRDX), EC 1.11.1.21, 1.11.1.6, 1.11.1.7
   Hydrogen peroxide + methanol → formaldehyde + 2 H2O  (cytosol)
   Genes: IC04_RS0101980 or WP_038854535.1
   Rhea 30694; KEGG R00602; MetaNetX MNXR103159

12. Secondary_alcohol:NAD+ oxidoreductase (SOHOR)
   Secondary alcohol + NAD+ ⇌ H+ + Ketone + NADH  (cytosol)
   Genes: WP_038855747.1 or IC04_RS0104970

13. S-Adenosyl-L-methionine:tRNA (guanine-N1-)-methyltransferase (TRNAGN1MT)
   tRNA-Guanine + S-Adenosyl-L-methionine ⇌ S-Adenosyl-L-homocysteine + 4 H+ + tRNA containing N1-methylguanine  (cytosol)
   Genes: WP_038854932.1